# Metabolic pathways - Corynebacterium ureicelerivorans (part 3 of 4)
KEGG pathway cuv01100
Organism: Corynebacterium ureicelerivorans (Prokaryotes > Bacteria > Actinomycetota > Corynebacterium)
Projected from a reference pathway through KEGG orthologs, so not all of it need apply to this organism.

Galactofuranan biosynthesis, decaprenyl phosphate + UDP-GlcNAc (+ dTDP-Rha/UDP-Galf) => GL-5 (module M00888, partly present):
5. Glycolipid 4 <=> Glycolipid 5. UDP-alpha-D-galactofuranose + Glycolipid 4 <=> UDP + Glycolipid 5 (R12080, EC 2.4.1.288). Catalysed by galactofuranosylgalactofuranosylrhamnosyl-N-acetylglucosaminyl-diphospho-decaprenol beta-1,5/1,6-galactofuranosyltransferase: CUREI_10485.

Tyrosine biosynthesis, chorismate => HPP => tyrosine (module M00025, partly present):
1. Chorismate <=> Prephenate (R01715, EC 5.4.99.5). Catalysed by chorismate mutase: CUREI_03645.
2. Prephenate <=> 3-(4-Hydroxyphenyl)pyruvate. Prephenate + NAD+ <=> 3-(4-Hydroxyphenyl)pyruvate + CO2 + NADH + H+ (R01728, EC 1.3.1.12). Catalysed by prephenate dehydrogenase: CUREI_00505.
3. 3-(4-Hydroxyphenyl)pyruvate <=> L-Tyrosine. L-Tyrosine + 2-Oxoglutarate <=> 3-(4-Hydroxyphenyl)pyruvate + L-Glutamate (R00734, EC 2.6.1.9). Catalysed by histidinol-phosphate aminotransferase: CUREI_04055.

C10-C20 isoprenoid biosynthesis, bacteria (module M00364, partly present):
1. Dimethylallyl diphosphate + Isopentenyl diphosphate <=> Geranyl diphosphate. Dimethylallyl diphosphate + Isopentenyl diphosphate <=> Diphosphate + Geranyl diphosphate (R01658, EC 2.5.1.1). Catalysed by geranylgeranyl diphosphate synthase, type I: CUREI_07970.
2. Geranyl diphosphate + Isopentenyl diphosphate <=> trans,trans-Farnesyl diphosphate. Geranyl diphosphate + Isopentenyl diphosphate <=> Diphosphate + trans,trans-Farnesyl diphosphate (R02003, EC 2.5.1.10). Catalysed by geranylgeranyl diphosphate synthase, type I: CUREI_07970.
3. trans,trans-Farnesyl diphosphate + Isopentenyl diphosphate <=> Geranylgeranyl diphosphate. trans,trans-Farnesyl diphosphate + Isopentenyl diphosphate <=> Diphosphate + Geranylgeranyl diphosphate (R02061, EC 2.5.1.29). Catalysed by geranylgeranyl diphosphate synthase, type I: CUREI_07970.

Pyrimidine ribonucleotide biosynthesis, UMP => UDP/UTP,CDP/CTP (module M00052, partly present):
1. UMP <=> UDP. ATP + UMP <=> ADP + UDP (R00158, EC 2.7.4.22). Catalysed by uridylate kinase: pyrH (CUREI_07495).
2. UDP <=> UTP. ATP + UDP <=> ADP + UTP (R00156, EC 2.7.4.6). Catalysed by nucleoside-diphosphate kinase: CUREI_08850.
3. UTP <=> CTP. Reaction R00571 or R00573. No gene is listed for this step.
4. CTP <=> CDP. ATP + CDP <=> ADP + CTP (R00570, EC 2.7.4.6). Catalysed by nucleoside-diphosphate kinase: CUREI_08850.

Assimilatory sulfate reduction, sulfate => H2S (module M00176, partly present):
1. Sulfate <=> Adenylyl sulfate. ATP + Sulfate <=> Diphosphate + Adenylyl sulfate (R00529, EC 2.7.7.4). Catalysed by sulfate adenylyltransferase subunit 1: CUREI_10180; sulfate adenylyltransferase subunit 2: CUREI_10185.
2. Adenylyl sulfate <=> 3'-Phosphoadenylyl sulfate. Reaction R00509. No gene is listed for this step.
3. 3'-Phosphoadenylyl sulfate <=> Sulfite. Thioredoxin + 3'-Phosphoadenylyl sulfate <=> Thioredoxin disulfide + Sulfite + Adenosine 3',5'-bisphosphate (R02021, EC 1.8.4.8). Catalysed by phosphoadenosine phosphosulfate reductase: CUREI_10190.
4. Sulfite <=> Hydrogen sulfide. Hydrogen sulfide + 6 Oxidized ferredoxin + 3 H2O <=> Sulfite + 6 Reduced ferredoxin + 6 H+ (R00859, EC 1.8.7.1). Catalysed by sulfite reductase (ferredoxin): CUREI_10195.

Isoleucine biosynthesis, pyruvate => 2-oxobutanoate (module M00535, partly present):
1. Pyruvate <=> (R)-2-Methylmalate. Reaction R07399. No gene is listed for this step.
2. (R)-2-Methylmalate <=> 2-Methylmaleate. (R)-2-Methylmalate <=> 2-Methylmaleate + H2O (R03896, EC 4.2.1.35). Catalysed by 3-isopropylmalate/(R)-2-methylmalate dehydratase large subunit: CUREI_05470; 3-isopropylmalate/(R)-2-methylmalate dehydratase small subunit: CUREI_05475.
3. 2-Methylmaleate <=> D-erythro-3-Methylmalate. 2-Methylmaleate + H2O <=> D-erythro-3-Methylmalate (R03898, EC 4.2.1.35). Catalysed by 3-isopropylmalate/(R)-2-methylmalate dehydratase large subunit: CUREI_05470; 3-isopropylmalate/(R)-2-methylmalate dehydratase small subunit: CUREI_05475.
4. D-erythro-3-Methylmalate <=> 2-Oxobutanoate. 2-Oxobutanoate + CO2 + NADH + H+ <=> D-erythro-3-Methylmalate + NAD+ (R00994, EC 1.1.1.85). Catalysed by 3-isopropylmalate dehydrogenase: CUREI_05360.

Glycine cleavage system (module M00621, partly present):
1. Glycine + Lipoylprotein <=> [Protein]-S8-aminomethyldihydrolipoyllysine + CO2. Reaction R03425. No gene is listed for this step.
2. [Protein]-S8-aminomethyldihydrolipoyllysine + Tetrahydrofolate <=> Dihydrolipoylprotein + 5,10-Methylenetetrahydrofolate + Ammonia (R04125, EC 2.1.2.10). Catalysed by glycine cleavage system T protein (aminomethyltransferase): CUREI_08120.
3. Dihydrolipoylprotein <=> Lipoylprotein. Dihydrolipoylprotein + NAD+ <=> Lipoylprotein + NADH + H+ (R03815, EC 1.8.1.4). Catalysed by dihydrolipoyl dehydrogenase: CUREI_00915.
4. From the substrate of step 2: Glycine + Tetrahydrofolate <=> Ammonia + 5,10-Methylenetetrahydrofolate. Glycine + Tetrahydrofolate + NAD+ <=> 5,10-Methylenetetrahydrofolate + Ammonia + CO2 + NADH + H+ (R01221, EC 1.4.1.27). Catalysed by dihydrolipoyl dehydrogenase: CUREI_00915; glycine cleavage system T protein (aminomethyltransferase): CUREI_08120; glycine cleavage system H protein: CUREI_08125.

Cysteine biosynthesis, methionine => cysteine (module M00609, partly present):
1. L-Methionine <=> S-Adenosyl-L-methionine. Orthophosphate + Diphosphate + S-Adenosyl-L-methionine <=> ATP + L-Methionine + H2O (R00177, EC 2.5.1.6). Catalysed by S-adenosylmethionine synthetase: CUREI_06535.
2. S-Adenosyl-L-methionine <=> S-Adenosyl-L-homocysteine. Reaction R10404. No gene is listed for this step.
3. S-Adenosyl-L-homocysteine <=> S-Ribosyl-L-homocysteine. S-Adenosyl-L-homocysteine + H2O <=> S-Ribosyl-L-homocysteine + Adenine (R00194, EC 3.2.2.9). Catalysed by adenosylhomocysteine nucleosidase: CUREI_10165.
4. S-Ribosyl-L-homocysteine <=> L-Homocysteine. S-Ribosyl-L-homocysteine <=> (S)-4,5-Dihydroxypentane-2,3-dione + L-Homocysteine (R01291, EC 4.4.1.21). Catalysed by S-ribosylhomocysteine lyase: CUREI_04155.
5. L-Homocysteine <=> L-Cystathionine. Reaction R10305. No gene is listed for this step.
6. L-Cystathionine <=> L-Cysteine. Reaction R01001. No gene is listed for this step.

Thiamine salvage pathway, HMP/HET => TMP (module M00899, partly present):
1. 5-(2-Hydroxyethyl)-4-methylthiazole <=> 4-Methyl-5-(2-phosphooxyethyl)thiazole. Reaction R04448. No gene is listed for this step.
2. New starting compound: 4-Amino-5-hydroxymethyl-2-methylpyrimidine <=> 4-Amino-2-methyl-5-(phosphooxymethyl)pyrimidine. ATP + 4-Amino-5-hydroxymethyl-2-methylpyrimidine <=> ADP + 4-Amino-2-methyl-5-(phosphooxymethyl)pyrimidine (R03471, EC 2.7.1.49). Catalysed by hydroxymethylpyrimidine/phosphomethylpyrimidine kinase: CUREI_01635.
3. 4-Amino-2-methyl-5-(phosphooxymethyl)pyrimidine <=> 4-Amino-5-hydroxymethyl-2-methylpyrimidine diphosphate. Reaction R04509 (CUREI_01635), as in step 7 of module M00895.
4. 4-Amino-5-hydroxymethyl-2-methylpyrimidine diphosphate + 4-Methyl-5-(2-phosphooxyethyl)thiazole <=> Thiamin monophosphate. 4-Amino-5-hydroxymethyl-2-methylpyrimidine diphosphate + 4-Methyl-5-(2-phosphooxyethyl)thiazole <=> Diphosphate + Thiamin monophosphate (R03223, EC 2.5.1.3). Catalysed by thiamine-phosphate pyrophosphorylase: CUREI_02710.

Glycogen degradation, glycogen => glucose-6P (module M00855, partly present):
1. Starch <=> D-Glucose 1-phosphate. Starch + Orthophosphate <=> Amylose + D-Glucose 1-phosphate (R02111, EC 2.4.1.1). Catalysed by glycogen phosphorylase: CUREI_07665; 4-alpha-glucanotransferase: CUREI_08650.
2. D-Glucose 1-phosphate <=> D-Glucose 6-phosphate (R08639, EC 5.4.2.2). Catalysed by phosphoglucomutase: CUREI_09275.

Guanine ribonucleotide degradation, GMP => Urate (module M00959, partly present):
1. GMP <=> Guanosine. GMP + H2O <=> Guanosine + Orthophosphate (R01227, EC 3.1.3.5). Catalysed by 5'-nucleotidase: CUREI_06715; 5'-nucleotidase: CUREI_08305.
2. Guanosine <=> Guanine. Guanosine + Orthophosphate <=> Guanine + alpha-D-Ribose 1-phosphate (R02147, EC 2.4.2.1). Catalysed by purine-nucleoside/S-methyl-5'-thioadenosine phosphorylase / adenosine deaminase: CUREI_07885.
3. Guanine <=> Xanthine. Reaction R01676. No gene is listed for this step.
4. Xanthine <=> Urate. Reaction R02103 or R02107. No gene is listed for this step.

Further reactions:
  3-Oxohexanoyl-CoA <=> Butanoyl-CoA + Acetyl-CoA. Acetyl-CoA + Butanoyl-CoA <=> CoA + 3-Oxohexanoyl-CoA (R01177, EC 2.3.1.9). Catalysed by acetyl-CoA C-acetyltransferase: CUREI_03295.
  Acetoacetyl-CoA <=> Acetyl-CoA. 2 Acetyl-CoA <=> CoA + Acetoacetyl-CoA (R00238, EC 2.3.1.9). Catalysed by acetyl-CoA C-acetyltransferase: CUREI_03295.
  Acetyl-CoA <=> Malonyl-CoA. ATP + Acetyl-CoA + HCO3- <=> ADP + Orthophosphate + Malonyl-CoA (R00742, EC 6.4.1.2). Catalysed by acetyl-CoA carboxylase, biotin carboxylase subunit: CUREI_02840; acetyl-CoA carboxylase biotin carboxyl carrier protein: CUREI_02835; acetyl-CoA/propionyl-CoA/long-chain acyl-CoA carboxylase, biotin carboxylase, biotin carboxyl carrier protein: CUREI_02245, CUREI_03890.
  Propenoyl-CoA <=> Propanoyl-CoA. Propanoyl-CoA + NADP+ <=> Propenoyl-CoA + NADPH + H+ (R00919, EC 1.3.1.-). Catalysed by acrylyl-CoA reductase (NADPH): CUREI_11175.
  Propanoyl-CoA <=> (S)-Methylmalonyl-CoA. ATP + Propanoyl-CoA + HCO3- <=> ADP + Orthophosphate + (S)-Methylmalonyl-CoA (R01859, EC 6.4.1.3). Catalysed by acetyl-CoA/propionyl-CoA/long-chain acyl-CoA carboxylase, biotin carboxylase, biotin carboxyl carrier protein: CUREI_02245, CUREI_03890; propionyl-CoA/long-chain acyl-CoA carboxylase carboxyl transferase subunit: CUREI_02305; acyl-CoA carboxylase epsilon subunit: CUREI_02300.
  Pyruvate <=> Oxaloacetate. ATP + Pyruvate + HCO3- <=> ADP + Orthophosphate + Oxaloacetate (R00344, EC 6.4.1.1). Catalysed by pyruvate carboxylase: CUREI_02235.
  2-Oxoglutarate <=> L-Glutamate. L-Glutamate + NADP+ + H2O <=> 2-Oxoglutarate + Ammonia + NADPH + H+ (R00248, EC 1.4.1.4). Catalysed by glutamate dehydrogenase (NADP+): CUREI_07640.
  D-Erythrose 4-phosphate + Glycerone phosphate <=> Sedoheptulose 1,7-bisphosphate. Sedoheptulose 1,7-bisphosphate <=> Glycerone phosphate + D-Erythrose 4-phosphate (R01829, EC 4.1.2.13). Catalysed by fructose-bisphosphate aldolase, class II: CUREI_10045.
  5'-Methylthioadenosine <=> 5-Methylthio-D-ribose. 5'-Methylthioadenosine + H2O <=> Adenine + 5-Methylthio-D-ribose (R01401, EC 3.2.2.9). Catalysed by adenosylhomocysteine nucleosidase: CUREI_10165.
  5'-Methylthioadenosine <=> S-Methyl-5-thio-D-ribose 1-phosphate. 5'-Methylthioadenosine + Orthophosphate <=> Adenine + S-Methyl-5-thio-D-ribose 1-phosphate (R01402, EC 2.4.2.28). Catalysed by purine-nucleoside/S-methyl-5'-thioadenosine phosphorylase / adenosine deaminase: CUREI_07885.
  Uroporphyrinogen III <=> Precorrin 2. 2 S-Adenosyl-L-methionine + Uroporphyrinogen III <=> 2 S-Adenosyl-L-homocysteine + Precorrin 2 (R03194, EC 2.1.1.107). Catalysed by uroporphyrinogen III methyltransferase / synthase: CUREI_01085.
  Dolichyl phosphate D-mannose + [Protein]-L-serine <=> (Man)1 (Ser/Thr)1. Dolichyl phosphate D-mannose + [Protein]-L-serine <=> Dolichyl phosphate + G13027 (R07620, EC 2.4.1.109). Catalysed by dolichyl-phosphate-mannose-protein mannosyltransferase: CUREI_03810.
  5-Oxopentanoate <=> Glutarate. 5-Oxopentanoate + NAD+ + H2O <=> Glutarate + NADH + H+ (R02401, EC 1.2.1.20). Catalysed by succinate-semialdehyde dehydrogenase / glutarate-semialdehyde dehydrogenase: CUREI_02865, gabD2 (CUREI_07290), CUREI_08310.
  N-(5'-Phospho-D-1'-ribulosylformimino)-5-amino-1-(5''-phospho-D-ribosyl)-4-imidazolecarboxamide <=> D-erythro-1-(Imidazol-4-yl)glycerol 3-phosphate. N-(5'-Phospho-D-1'-ribulosylformimino)-5-amino-1-(5''-phospho-D-ribosyl)-4-imidazolecarboxamide + L-Glutamine <=> D-erythro-1-(Imidazol-4-yl)glycerol 3-phosphate + 1-(5'-Phosphoribosyl)-5-amino-4-imidazolecarboxamide + L-Glutamate (R04558, EC 4.3.2.10). Catalysed by imidazole glycerol-phosphate synthase subunit HisH: CUREI_07715.
  3-(Imidazol-4-yl)-2-oxopropyl phosphate <=> L-Histidinol phosphate. L-Histidinol phosphate + 2-Oxoglutarate <=> 3-(Imidazol-4-yl)-2-oxopropyl phosphate + L-Glutamate (R03243, EC 2.6.1.9). Catalysed by histidinol-phosphate aminotransferase: CUREI_04055.
  D-Glycerate <=> 2-Phospho-D-glycerate. D-Glycerate + ATP <=> 2-Phospho-D-glycerate + ADP (R08572, EC 2.7.1.165). Catalysed by glycerate 2-kinase: CUREI_07645.
  2-Phosphoglycolate <=> Glycolate. 2-Phosphoglycolate + H2O <=> Glycolate + Orthophosphate (R01334, EC 3.1.3.18). Catalysed by phosphoglycolate phosphatase: CUREI_08255.
  2-Methoxy-6-all-trans-polyprenyl-1,4-benzoquinol <=> 5-Methoxy-2-methyl-3-(all-trans-polyprenyl)benzene-1,4-diol. S-Adenosyl-L-methionine + 2-Methoxy-6-all-trans-polyprenyl-1,4-benzoquinol <=> S-Adenosyl-L-homocysteine + 5-Methoxy-2-methyl-3-(all-trans-polyprenyl)benzene-1,4-diol (R09737, EC 2.1.1.201). Catalysed by demethylmenaquinone methyltransferase / 2-methoxy-6-polyprenyl-1,4-benzoquinol methylase: CUREI_01420.
  UDP-glucose <=> UDP-glucuronate. UDP-glucose + H2O + 2 NAD+ <=> UDP-glucuronate + 2 NADH + 2 H+ (R00286, EC 1.1.1.22). Catalysed by UDPglucose 6-dehydrogenase: CUREI_10275.
  Dimethylbenzimidazole <=> N1-(5-Phospho-alpha-D-ribosyl)-5,6-dimethylbenzimidazole. Nicotinate D-ribonucleotide + Dimethylbenzimidazole <=> Nicotinate + N1-(5-Phospho-alpha-D-ribosyl)-5,6-dimethylbenzimidazole + H+ (R04148, EC 2.4.2.21). Catalysed by nicotinate-nucleotide--dimethylbenzimidazole phosphoribosyltransferase: CUREI_08085.
  N1-(5-Phospho-alpha-D-ribosyl)-5,6-dimethylbenzimidazole <=> alpha-Ribazole. N1-(5-Phospho-alpha-D-ribosyl)-5,6-dimethylbenzimidazole + H2O <=> alpha-Ribazole + Orthophosphate (R04594, EC 3.1.3.73). Catalysed by ribonuclease H / adenosylcobalamin/alpha-ribazole phosphatase: CUREI_08240.
  L-Formylkynurenine <=> L-Kynurenine. L-Formylkynurenine + H2O <=> Formate + L-Kynurenine (R01959, EC 3.5.1.9). Catalysed by arylformamidase: CUREI_00590.
  (Z)-But-2-ene-1,2,3-tricarboxylate <=> (2S,3R)-3-Hydroxybutane-1,2,3-tricarboxylate. (2S,3R)-3-Hydroxybutane-1,2,3-tricarboxylate <=> (Z)-But-2-ene-1,2,3-tricarboxylate + H2O (R04425, EC 4.2.1.99). Catalysed by aconitate hydratase A / 2-methylisocitrate dehydratase: acnA.
  L-Leucine <=> 4-Methyl-2-oxopentanoate. L-Leucine + 2-Oxoglutarate <=> 4-Methyl-2-oxopentanoate + L-Glutamate (R01090, EC 2.6.1.42). Catalysed by branched-chain amino acid aminotransferase: CUREI_08090.
  Pyruvate <=> L-Alanine. L-Alanine + 2-Oxoglutarate <=> Pyruvate + L-Glutamate (R00258, EC 2.6.1.2). Catalysed by alanine-synthesizing transaminase: CUREI_10270.
  Anthraniloyl-CoA <=> 2-Methylquinolin-4-ol. Anthraniloyl-CoA + 2 Malonyl-CoA <=> 2-Methylquinolin-4-ol + 3 CO2 + 3 CoA (R12049, EC 2.3.1.-). Catalysed by acyl carrier protein: CUREI_08300.
  Indoleglycerol phosphate <=> Indole. Indoleglycerol phosphate <=> Indole + D-Glyceraldehyde 3-phosphate (R02340, EC 4.2.1.20). Catalysed by tryptophan synthase alpha chain: CUREI_11305; tryptophan synthase beta chain: CUREI_11300.
  5,10-Methylenetetrahydrofolate <=> 5-Methyltetrahydrofolate. 5-Methyltetrahydrofolate + NAD+ <=> 5,10-Methylenetetrahydrofolate + NADH + H+ (R07168, EC 1.5.1.54). Catalysed by methylenetetrahydrofolate reductase (NADH): CUREI_00135.
  2-Oxo-3-hydroxy-4-phosphobutanoate <=> O-Phospho-4-hydroxy-L-threonine. O-Phospho-4-hydroxy-L-threonine + 2-Oxoglutarate <=> 2-Oxo-3-hydroxy-4-phosphobutanoate + L-Glutamate (R05085, EC 2.6.1.52). Catalysed by phosphoserine aminotransferase: CUREI_03430.
  O-Phospho-L-serine <=> N-[(2S)-2-Amino-2-carboxyethyl]-L-glutamate. O-Phospho-L-serine + L-Glutamate <=> N-[(2S)-2-Amino-2-carboxyethyl]-L-glutamate + Orthophosphate (R11705, EC 2.5.1.140). Catalysed by N-(2-amino-2-carboxyethyl)-L-glutamate synthase: CUREI_05455.
  Thiamin monophosphate <=> Thiamine. Thiamin monophosphate + H2O <=> Thiamine + Orthophosphate (R02135, EC 3.1.3.100). Catalysed by ribosome biogenesis GTPase / thiamine phosphate phosphatase: CUREI_02480.
  L-Threonine <=> 2-Oxobutanoate. L-Threonine <=> 2-Oxobutanoate + Ammonia (R00996, EC 4.3.1.19). Catalysed by threonine dehydratase: CUREI_07790.
  Pimelate <=> Pimeloyl-CoA. ATP + Pimelate + CoA <=> AMP + Diphosphate + Pimeloyl-CoA (R03209, EC 6.2.1.14). Catalysed by 6-carboxyhexanoate--CoA ligase: CUREI_07155.
  Ammonia <=> L-Glutamine. ATP + L-Glutamate + Ammonia <=> ADP + Orthophosphate + L-Glutamine (R00253, EC 6.3.1.2). Catalysed by glutamine synthetase: CUREI_08155, CUREI_08205.
  (2R)-3-Sulfolactate <=> 3-Sulfopyruvate. (2R)-3-Sulfolactate + NAD+ <=> 3-Sulfopyruvate + NADH + H+ (R07136, EC 1.1.1.37). Catalysed by malate dehydrogenase: CUREI_08880.
  (R)-Pantoate + beta-Alanine <=> Pantothenate. ATP + (R)-Pantoate + beta-Alanine <=> AMP + Diphosphate + Pantothenate (R02473, EC 6.3.2.1). Catalysed by pantoate--beta-alanine ligase: CUREI_09765, CUREI_10080.
  O-Phospho-L-homoserine <=> L-Threonine. O-Phospho-L-homoserine + H2O <=> L-Threonine + Orthophosphate (R01466, EC 4.2.3.1). Catalysed by threonine synthase: CUREI_08190.
  Adenylated molybdopterin <=> Molybdoenzyme molybdenum cofactor. Adenylated molybdopterin + Molybdate <=> Molybdoenzyme molybdenum cofactor + AMP + H2O (R09735, EC 2.10.1.1). Catalysed by molybdopterin molybdotransferase: CUREI_03770.
  L-Serine <=> Pyruvate. L-Serine <=> Pyruvate + Ammonia (R00220, EC 4.3.1.17, 4.3.1.19). Catalysed by L-serine dehydratase: CUREI_06695; threonine dehydratase: CUREI_07790.
  8-Amino-7-(carboxyamino)nonanoate <=> Dethiobiotin. 8-Amino-7-(carboxyamino)nonanoate + ATP <=> Dethiobiotin + ADP + Orthophosphate (R12934, EC 6.3.3.3). Catalysed by dethiobiotin synthetase: CUREI_04005.
  L-Glutamate + L-Cysteine <=> gamma-L-Glutamyl-L-cysteine. ATP + L-Glutamate + L-Cysteine <=> ADP + Orthophosphate + gamma-L-Glutamyl-L-cysteine (R00894, EC 6.3.2.2). Catalysed by glutamate---cysteine ligase / carboxylate-amine ligase: CUREI_09910.
  1D-myo-Inositol 3-phosphate <=> myo-Inositol. 1D-myo-Inositol 3-phosphate + H2O <=> myo-Inositol + Orthophosphate (R01187, EC 3.1.3.25). Catalysed by myo-inositol-1(or 4)-monophosphatase: CUREI_07710.
  alpha-D-Galactose <=> alpha-D-Galactose 1-phosphate. ATP + alpha-D-Galactose <=> ADP + alpha-D-Galactose 1-phosphate (R01092, EC 2.7.1.6). Catalysed by galactokinase: CUREI_08220.
  1-Acyl-sn-glycerol 3-phosphate <=> Phosphatidate. Phosphatidate + CoA <=> 1-Acyl-sn-glycerol 3-phosphate + Acyl-CoA (R02241, EC 2.3.1.51). Catalysed by 1-acyl-sn-glycerol-3-phosphate acyltransferase: CUREI_08005.
  1,2-Diacyl-sn-glycerol <=> Triacylglycerol. Triacylglycerol + CoA <=> 1,2-Diacyl-sn-glycerol + Acyl-CoA (R02251, EC 2.3.1.20). Catalysed by diacylglycerol O-acyltransferase / trehalose O-mycolyltransferase / mycolyltransferase Ag85: CUREI_10465.
  (S)-1-Pyrroline-5-carboxylate <=> L-Proline. L-Proline + NAD+ <=> (S)-1-Pyrroline-5-carboxylate + NADH + H+ (R01248, EC 1.5.1.2). Catalysed by pyrroline-5-carboxylate reductase: CUREI_01045.
  3-Phosphonooxypyruvate <=> O-Phospho-L-serine. O-Phospho-L-serine + 2-Oxoglutarate <=> 3-Phosphonooxypyruvate + L-Glutamate (R04173, EC 2.6.1.52). Catalysed by phosphoserine aminotransferase: CUREI_03430.
  Phenylpyruvate <=> L-Phenylalanine. L-Phenylalanine + 2-Oxoglutarate <=> Phenylpyruvate + L-Glutamate (R00694, EC 2.6.1.9). Catalysed by histidinol-phosphate aminotransferase: CUREI_04055.
  Succinate semialdehyde <=> Succinate. Succinate semialdehyde + NAD+ + H2O <=> Succinate + NADH + H+ (R00713, EC 1.2.1.16). Catalysed by succinate-semialdehyde dehydrogenase / glutarate-semialdehyde dehydrogenase: CUREI_02865, gabD2, CUREI_08310.
  Succinate semialdehyde <=> Succinate. Succinate semialdehyde + NADP+ + H2O <=> Succinate + NADPH + H+ (R00714, EC 1.2.1.16, 1.2.1.79). Catalysed by succinate-semialdehyde dehydrogenase / glutarate-semialdehyde dehydrogenase: CUREI_02865, gabD2, CUREI_08310.
  alpha-D-Glucose 6-phosphate <=> D-Glucose 1-phosphate. D-Glucose 1-phosphate <=> alpha-D-Glucose 6-phosphate (R00959, EC 5.4.2.2). Catalysed by phosphoglucomutase: CUREI_09275.
  UDP-glucose <=> UDP-6-sulfoquinovose. UDP-glucose + Sulfite <=> UDP-6-sulfoquinovose + H2O (R05775, EC 3.13.1.1). Catalysed by UDP-sulfoquinovose synthase: CUREI_03945.
  Hexadecanoic acid <=> Palmitoyl-CoA. ATP + Hexadecanoic acid + CoA <=> AMP + Palmitoyl-CoA + Diphosphate (R01280, EC 6.2.1.3). Catalysed by long-chain-fatty-acid---CoA ligase: CUREI_00990, CUREI_00995, CUREI_08645.
  D-Ribose 5-phosphate <=> 5-Phospho-alpha-D-ribose 1-diphosphate. ATP + D-Ribose 5-phosphate <=> AMP + 5-Phospho-alpha-D-ribose 1-diphosphate (R01049, EC 2.7.6.1). Catalysed by ribose-phosphate pyrophosphokinase: CUREI_04070.
  D-Ribose 5-phosphate + D-Glyceraldehyde 3-phosphate + L-Glutamine <=> Pyridoxal phosphate. D-Ribose 5-phosphate + D-Glyceraldehyde 3-phosphate + L-Glutamine <=> Pyridoxal phosphate + L-Glutamate + 3 H2O + Orthophosphate (R10089, EC 4.3.3.6). Catalysed by pyridoxal 5'-phosphate synthase pdxS subunit: CUREI_06110.
  2-Oxoadipate <=> Glutaryl-CoA. 2-Oxoadipate + CoA + NAD+ <=> Glutaryl-CoA + CO2 + NADH + H+ (R01933, EC 1.2.1.-). Catalysed by dihydrolipoyl dehydrogenase: CUREI_00915.
  CoA <=> Acyl-carrier protein. CoA + Apo-[acyl-carrier protein] <=> Adenosine 3',5'-bisphosphate + Acyl-carrier protein (R01625, EC 2.7.8.7). Catalysed by enterobactin synthetase component D / holo-[acyl-carrier protein] synthase: CUREI_07325.
  Acetoacetyl-CoA <=> Acetoacetate. Succinyl-CoA + Acetoacetate <=> Succinate + Acetoacetyl-CoA (R00410, EC 2.8.3.5). Catalysed by 3-oxoacid CoA-transferase subunit A: CUREI_03285; 3-oxoacid CoA-transferase subunit B: CUREI_03280.
  Propanoyl-CoA <=> Propanoyl phosphate. Propanoyl-CoA + Orthophosphate <=> Propanoyl phosphate + CoA (R00921, EC 2.3.1.8). Catalysed by phosphate acetyltransferase: CUREI_10015.
  Fumarate <=> L-Aspartate. L-Aspartate <=> Fumarate + Ammonia (R00490, EC 4.3.1.1). Catalysed by aspartate ammonia-lyase: aspA (CUREI_06170).
  L-Glutamate <=> L-Glutamine. L-Glutamine + H2O <=> L-Glutamate + Ammonia (R00256, EC 3.5.1.2, 6.3.5.5). Catalysed by carbamoyl-phosphate synthase large subunit: carB; carbamoyl-phosphate synthase small subunit: CUREI_06570; phosphoribosylformylglycinamidine synthase subunit PurQ / glutaminase: CUREI_09550.
  L-Glutamate <=> D-Glutamate (R00260, EC 5.1.1.3). Catalysed by glutamate racemase: CUREI_09165.
  Pyridoxine <=> Pyridoxine phosphate. ATP + Pyridoxine <=> ADP + Pyridoxine phosphate (R01909, EC 2.7.1.35). Catalysed by pyridoxine kinase: CUREI_08595.
  Acetaldehyde <=> Acetate. Acetaldehyde + NADP+ + H2O <=> Acetate + NADPH + H+ (R00711, EC 1.2.1.-). Catalysed by aldehyde dehydrogenase: CUREI_10145.
  Acetyl phosphate <=> Acetate. Acetyl phosphate + H2O <=> Acetate + Orthophosphate (R00317, EC 3.6.1.7). Catalysed by acylphosphatase: CUREI_07595.
  Pyruvate <=> Acetyl-CoA. Pyruvate + CoA + NAD+ <=> Acetyl-CoA + CO2 + NADH + H+ (R00209, EC 1.2.1.104). Catalysed by dihydrolipoyl dehydrogenase: CUREI_00915; pyruvate dehydrogenase E2 component (dihydrolipoyllysine-residue acetyltransferase): CUREI_08105.
  Pyruvate <=> Acetyl-CoA. Acetyl-CoA + Formate <=> CoA + Pyruvate (R00212, EC 2.3.1.54). Catalysed by formate C-acetyltransferase: CUREI_06005.
  Pyruvate <=> (R)-Lactate. (R)-Lactate + Acceptor <=> Pyruvate + Reduced acceptor (R00297, EC 1.1.99.6). Catalysed by D-lactate dehydrogenase: CUREI_03370.
  Pyruvate <=> (S)-Lactate. (S)-Lactate + NAD+ <=> Pyruvate + NADH + H+ (R00703, EC 1.1.1.27). Catalysed by L-lactate dehydrogenase: ldh (CUREI_04860).
  Pyruvate <=> L-Cysteine. L-Cysteine + H2O <=> Hydrogen sulfide + Pyruvate + Ammonia (R00782, EC 4.4.1.13). Catalysed by cysteine-S-conjugate beta-lyase: CUREI_08685.
  L-Cystine <=> Thiocysteine. L-Cystine + H2O <=> Pyruvate + Ammonia + Thiocysteine (R02408, EC 4.4.1.13). Catalysed by cysteine-S-conjugate beta-lyase: CUREI_08685.
  D-Alanine <=> D-Alanyl-D-alanine. ATP + 2 D-Alanine <=> ADP + Orthophosphate + D-Alanyl-D-alanine (R01150, EC 6.3.2.4). Catalysed by D-alanine-D-alanine ligase: CUREI_05500.
  Pyruvate <=> Mercaptopyruvate. Mercaptopyruvate + Thioredoxin <=> Hydrogen sulfide + Pyruvate + Thioredoxin disulfide (R03105, EC 2.8.1.2). Catalysed by thiosulfate/3-mercaptopyruvate sulfurtransferase: CUREI_02250, CUREI_10070.
  Pyruvate <=> Acetate. Pyruvate + Ubiquinone + H2O <=> Acetate + Ubiquinol + CO2 (R03145, EC 1.2.5.1). Catalysed by pyruvate dehydrogenase (quinone): CUREI_10115.
  L-Cysteine + [Enzyme]-cysteine <=> [Enzyme]-S-sulfanylcysteine. [Enzyme]-cysteine + L-Cysteine <=> [Enzyme]-S-sulfanylcysteine + L-Alanine (R07460, EC 2.8.1.7). Catalysed by cysteine desulfurase: CUREI_05135.
  Phosphoenolpyruvate <=> Pyruvate. Nucleoside triphosphate + Pyruvate <=> NDP + Phosphoenolpyruvate (R02320, EC 2.7.1.40). Catalysed by pyruvate kinase: CUREI_07690.
  Oxaloacetate <=> Pyruvate. Oxaloacetate + 2 Sodium cation <=> Pyruvate + CO2 + 2 Sodium cation (R12212, EC 7.2.4.2). Catalysed by oxaloacetate decarboxylase (Na+ extruding) subunit alpha: CUREI_02830.
  2-Oxoglutarate <=> Succinyl-CoA. 2-Oxoglutarate + CoA + NAD+ <=> Succinyl-CoA + CO2 + NADH + H+ (R08549, EC 1.2.1.105). Catalysed by dihydrolipoyl dehydrogenase: CUREI_00915; multifunctional 2-oxoglutarate metabolism enzyme: kgd.
  D-Glutamate <=> D-Glutamine. D-Glutamine + H2O <=> D-Glutamate + Ammonia (R01579, EC 3.5.1.2). Catalysed by phosphoribosylformylglycinamidine synthase subunit PurQ / glutaminase: CUREI_09550.
  (S)-3-Hydroxyisobutyrate <=> (S)-Methylmalonate semialdehyde. (S)-3-Hydroxyisobutyrate + NAD+ <=> (S)-Methylmalonate semialdehyde + NADH + H+ (R05066, EC 1.1.1.31). Catalysed by 3-hydroxyisobutyrate dehydrogenase: CUREI_01135.
  D-Phenylalanine <=> Phenylpyruvate. D-Phenylalanine + H2O + Quinone <=> Phenylpyruvate + Ammonia + Hydroquinone (R01374, EC 1.4.5.1). Catalysed by D-amino-acid dehydrogenase: CUREI_07035.
  3-Fumarylpyruvate <=> Fumarate + Pyruvate. 3-Fumarylpyruvate + H2O <=> Fumarate + Pyruvate (R01085, EC 3.7.1.5). Catalysed by acylpyruvate hydrolase: CUREI_04035.
  D-Fructose 6-phosphate <=> D-Fructose 1,6-bisphosphate. Diphosphate + D-Fructose 6-phosphate <=> Orthophosphate + D-Fructose 1,6-bisphosphate (R00764, EC 2.7.1.90). Catalysed by ATP-dependent phosphofructokinase / diphosphate-dependent phosphofructokinase: CUREI_05235.
  GTP <=> Guanosine 3'-diphosphate 5'-triphosphate. ATP + GTP <=> AMP + Guanosine 3'-diphosphate 5'-triphosphate (R00429, EC 2.7.6.5). Catalysed by GTP diphosphokinase / guanosine-3',5'-bis(diphosphate) 3'-diphosphatase: CUREI_06720.
  Guanosine 3'-diphosphate 5'-triphosphate <=> Guanosine 3',5'-bis(diphosphate). Guanosine 3'-diphosphate 5'-triphosphate + H2O <=> Guanosine 3',5'-bis(diphosphate) + Orthophosphate (R03409, EC 3.6.1.11, 3.6.1.40). Catalysed by exopolyphosphatase / guanosine-5'-triphosphate,3'-diphosphate pyrophosphatase: CUREI_01035, CUREI_08440.
  Guanosine 3',5'-bis(diphosphate) <=> GDP. Guanosine 3',5'-bis(diphosphate) + H2O <=> GDP + Diphosphate (R00336, EC 3.1.7.2). Catalysed by GTP diphosphokinase / guanosine-3',5'-bis(diphosphate) 3'-diphosphatase: CUREI_06720.
  GDP <=> GTP. GTP + Pyruvate <=> GDP + Phosphoenolpyruvate (R00430, EC 2.7.1.40). Catalysed by pyruvate kinase: CUREI_07690.
  GTP <=> 3',5'-Cyclic GMP. GTP <=> 3',5'-Cyclic GMP + Diphosphate (R00434, EC 4.6.1.1). Catalysed by adenylate cyclase: CUREI_00830.
  Guanosine <=> Guanine. Guanosine + H2O <=> Guanine + D-Ribose (R01677, EC 3.2.2.1). Catalysed by purine nucleosidase: CUREI_04815.
  Guanine <=> GMP. GMP + Diphosphate <=> Guanine + 5-Phospho-alpha-D-ribose 1-diphosphate (R01229, EC 2.4.2.8). Catalysed by hypoxanthine phosphoribosyltransferase: CUREI_09810.
  Xanthosine <=> Xanthine. Xanthosine + H2O <=> Xanthine + D-Ribose (R02143, EC 3.2.2.1). Catalysed by purine nucleosidase: CUREI_04815.
  Xanthine <=> Xanthosine 5'-phosphate. Xanthosine 5'-phosphate + Diphosphate <=> Xanthine + 5-Phospho-alpha-D-ribose 1-diphosphate (R02142, EC 2.4.2.8). Catalysed by hypoxanthine phosphoribosyltransferase: CUREI_09810.
  Xanthosine 5'-phosphate <=> Xanthosine. Xanthosine 5'-phosphate + H2O <=> Xanthosine + Orthophosphate (R02719, EC 3.1.3.5). Catalysed by 5'-nucleotidase: CUREI_06715; 5'-nucleotidase: CUREI_08305.
  dGTP <=> dGMP. dGTP + H2O <=> dGMP + Diphosphate (R01855, EC 3.6.1.-). Catalysed by XTP/dITP diphosphohydrolase: CUREI_09150.
  dGTP <=> Deoxyguanosine. dGTP + H2O <=> Deoxyguanosine + Triphosphate (R01856, EC 3.1.5.1). Catalysed by dGTPase: CUREI_08540.
  Deoxyguanosine <=> dGMP. dGMP + H2O <=> Deoxyguanosine + Orthophosphate (R01968, EC 3.1.3.5). Catalysed by 5'-nucleotidase: CUREI_06715; 5'-nucleotidase: CUREI_08305.
  Dihydrofolate <=> Folate. Dihydrofolate + NAD+ <=> Folate + NADH + H+ (R02235, EC 1.5.1.3). Catalysed by dihydrofolate reductase: CUREI_03590.
  Folate <=> Tetrahydrofolate. Tetrahydrofolate + 2 NAD+ <=> Folate + 2 NADH + 2 H+ (R00937, EC 1.5.1.3). Catalysed by dihydrofolate reductase: CUREI_03590.
  Folinic acid <=> 5,10-Methenyltetrahydrofolate. ATP + Folinic acid + H+ <=> ADP + Orthophosphate + 5,10-Methenyltetrahydrofolate (R02301, EC 6.3.3.2). Catalysed by 5-formyltetrahydrofolate cyclo-ligase: CUREI_03760.
  Tetrahydrofolate <=> 10-Formyltetrahydrofolate. L-Methionyl-tRNA + 10-Formyltetrahydrofolate <=> Tetrahydrofolate + N-Formylmethionyl-tRNA (R03940, EC 2.1.2.9). Catalysed by methionyl-tRNA formyltransferase: CUREI_06505.
  Tetrahydrofolate <=> 5,10-Methenyltetrahydrofolate. 5'-Phosphoribosylglycinamide + 5,10-Methenyltetrahydrofolate + H2O <=> 5'-Phosphoribosyl-N-formylglycinamide + Tetrahydrofolate (R04326, EC 2.1.2.2). Catalysed by phosphoribosylglycinamide formyltransferase 1: CUREI_03670.
  Folate <=> Tetrahydrofolate. Tetrahydrofolate + 2 NADP+ <=> Folate + 2 NADPH + 2 H+ (R00940, EC 1.5.1.3). Catalysed by dihydrofolate reductase: CUREI_03590.
  Dihydrofolate <=> Folate. Dihydrofolate + NADP+ <=> Folate + NADPH + H+ (R02236, EC 1.5.1.3). Catalysed by dihydrofolate reductase: CUREI_03590.
  Thiosulfate <=> Sulfite. Thiosulfate + Cyanide ion <=> Sulfite + Thiocyanate (R01931, EC 2.8.1.1). Catalysed by thiosulfate/3-mercaptopyruvate sulfurtransferase: CUREI_02250, CUREI_10070.
  Adenylyl sulfate <=> P1,P4-Bis(5'-adenosyl)tetraphosphate. Adenylyl sulfate + ATP <=> Sulfate + P1,P4-Bis(5'-adenosyl)tetraphosphate (R01618, EC 2.7.7.53). Catalysed by ATP adenylyltransferase: CUREI_06785.
  AMP <=> Adenine. AMP + H2O <=> Adenine + D-Ribose 5-phosphate (R00182, EC 3.2.2.4). Catalysed by AMP nucleosidase: CUREI_00280.
  Adenosine <=> Adenine. Adenosine + H2O <=> Adenine + D-Ribose (R01245, EC 3.2.2.1). Catalysed by purine nucleosidase: CUREI_04815.
  Adenosine <=> Adenine. Adenosine + Orthophosphate <=> Adenine + alpha-D-Ribose 1-phosphate (R01561, EC 2.4.2.1). Catalysed by purine-nucleoside/S-methyl-5'-thioadenosine phosphorylase / adenosine deaminase: CUREI_07885.
  AMP <=> Adenine. AMP + Diphosphate <=> Adenine + 5-Phospho-alpha-D-ribose 1-diphosphate (R00190, EC 2.4.2.7). Catalysed by adenine phosphoribosyltransferase: CUREI_06725.
  P1,P4-Bis(5'-adenosyl)tetraphosphate <=> ADP. ADP + ATP <=> Orthophosphate + P1,P4-Bis(5'-adenosyl)tetraphosphate (R00126, EC 2.7.7.53). Catalysed by ATP adenylyltransferase: CUREI_06785.
  ATP <=> 3',5'-Cyclic AMP. ATP <=> 3',5'-Cyclic AMP + Diphosphate (R00089, EC 4.6.1.1). Catalysed by adenylate cyclase: CUREI_00830.
  dATP <=> dADP. dATP + Pyruvate <=> dADP + Phosphoenolpyruvate (R01138, EC 2.7.1.40). Catalysed by pyruvate kinase: CUREI_07690.
  dADP <=> dAMP. ATP + dAMP <=> ADP + dADP (R01547, EC 2.7.4.3). Catalysed by adenylate kinase: CUREI_01730.
  dAMP <=> Deoxyadenosine. dAMP + H2O <=> Deoxyadenosine + Orthophosphate (R02088, EC 3.1.3.5). Catalysed by 5'-nucleotidase: CUREI_06715; 5'-nucleotidase: CUREI_08305.
  1-(5'-Phosphoribosyl)-5-amino-4-imidazolecarboxamide <=> 5-Amino-4-imidazolecarboxyamide. 1-(5'-Phosphoribosyl)-5-amino-4-imidazolecarboxamide + Diphosphate <=> 5-Amino-4-imidazolecarboxyamide + 5-Phospho-alpha-D-ribose 1-diphosphate (R04378, EC 2.4.2.7). Catalysed by adenine phosphoribosyltransferase: CUREI_06725.
